Glycine, serine, alanine, and threonine metabolism in an organism or community that the file does not name
Subsystem of MegaModel for ASV00239;seqs=120783;samples=1230 from 2 members (ModelSEED/MicrobiomeNotebooks), a genome-scale metabolic model of an organism or community that the file does not name. It holds 3 reactions and 7 genes.
The model file names no subsystems; reactions are grouped by the subsystem or pathway that their identifiers have in BiGG, VMH, KEGG or MetaCyc, so a group may be only a fragment of its pathway.

1. aspartate kinase, irreversible
   L-aspartate + ATP => 4-Phospho-L-aspartate + ADP  (cytosol)
   Genes: A4V00_RS18380 or A4V00_RS02725

2. homoserine dehydrogenase (NADH), EC 1.1.1.3
   L-homoserine + NAD+ <=> L-Aspartate 4-semialdehyde + H+ + NADH  (cytosol)
   Genes: A4V00_RS02735

3. 3-Phospho-D-glycerateNAD+ 2-oxidoreductase, EC 1.1.1.95
   3-Phospho-D-glycerate + NAD+ <=> 3-phosphonatooxypyruvate(3-) + H+ + NADH  (cytosol)
   Genes: A4V00_RS00890 or A4V00_RS14505 or A4V00_RS07590 or A4V00_RS00895